Ubiquinone and other terpenoid-quinone biosynthesis in Latilactobacillus curvatus
Subsystem of Latilactobacillus_curvatus_ELA214002_testmultiplegenomes (TheMEMOLab/SalmonMicrobialGenomeAtlas_SMGA), a genome-scale metabolic model of Latilactobacillus curvatus. It holds 15 reactions.

reaction | equation | compartment | EC | gene rule | PMID
AMMQT8: S-adenosylmethione:2-demthylmenaquinone methyltransferase (menaquinone 8) | 2-Demethylmenaquinone 8 + S-Adenosyl-L-methionine => S-Adenosyl-L-homocysteine + H+ + Menaquinone 8 | cytosol | - | - | -
HBZOPT: Hydroxybenzoate octaprenyltransferase | 4-hydroxybenzoate + all-trans-Octaprenyl diphosphate => 3-Octaprenyl-4-hydroxybenzoate + Diphosphate | cytosol | 2.5.1.39 | - | -
OPHBDC: Octaprenyl-hydroxybenzoate decarboxylase | 3-Octaprenyl-4-hydroxybenzoate + H+ => 2-Octaprenylphenol + CO2 | cytosol | 4.1.1.98 | - | -
OPHHX3: 2-Octaprenylphenol hydroxylase (anaerobic) | 2-Octaprenylphenol + 2 ATP + 3 H2O + NAD+ => 2-Octaprenyl-6-hydroxyphenol + 2 ADP + 3 H+ + NADH + 2 phosphate | cytosol | - | - | -
OHPHM: 2-octaprenyl-6-hydroxyphenol methylase | 2-Octaprenyl-6-hydroxyphenol + S-Adenosyl-L-methionine => 2-Octaprenyl-6-methoxyphenol + S-Adenosyl-L-homocysteine + H+ | cytosol | 2.1.1.222 | - | -
OMPHHX3: 2-octaprenyl-6-methoxyphenol hydroxylase (anaerobic) | 2-Octaprenyl-6-methoxyphenol + 2 ATP + 3 H2O + NAD+ => 2-Octaprenyl-6-methoxy-1,4-benzoquinol + 2 ADP + 3 H+ + NADH + 2 phosphate | cytosol | - | - | -
OMBZLM: 2-Octaprenyl-6-methoxy-benzoquinol methylase | 2-Octaprenyl-6-methoxy-1,4-benzoquinol + S-Adenosyl-L-methionine => 2-Octaprenyl-3-methyl-6-methoxy- 1,4-benzoquinol + S-Adenosyl-L-homocysteine + H+ | cytosol | 2.1.1.201 | - | -
OMMBLHX3: 2-Octaprenyl-3-methyl-6-methoxy-1,4-benzoquinol hydroxylase (anaerobic) | 2-Octaprenyl-3-methyl-6-methoxy- 1,4-benzoquinol + 2 ATP + 3 H2O + NAD+ => 2-Octaprenyl-3-methyl-5-hydroxy-6-methoxy-1,4-benzoquinol + 2 ADP + 3 H+ + NADH + 2 phosphate | cytosol | - | - | -
DMQMT: 3-Dimethylubiquinonol 3-methyltransferase | 2-Octaprenyl-3-methyl-5-hydroxy-6-methoxy-1,4-benzoquinol + S-Adenosyl-L-methionine => S-Adenosyl-L-homocysteine + H+ + Ubiquinol-8 | cytosol | 2.1.1.64 | - | -
ICHORS: isochorismate synthase | chorismate <=> Isochorismate | cytosol | 5.4.4.2 | - | -
2S6HCC: 2 succinyl 6 hydroxy 2 4 cyclohexadiene 1 carboxylate synthase | 2-Oxoglutarate + H+ + Isochorismate <=> 2-Succinyl-6-hydroxy-2,4-cyclohexadiene-1-carboxylate + CO2 + Pyruvate | cytosol | - | - | -
SUCBZS: O-succinylbenzoate-CoA synthase | 2-Succinyl-6-hydroxy-2,4-cyclohexadiene-1-carboxylate => H2O + o-Succinylbenzoate | cytosol | 4.2.1.113 | - | -
SUCBZL: o-succinylbenzoate-CoA ligase | ATP + CoA + o-Succinylbenzoate => AMP + Diphosphate + O-Succinylbenzoyl-CoA | cytosol | 6.2.1.26 | - | -
NPHS: naphthoate synthase | O-Succinylbenzoyl-CoA => CoA + 1,4-Dihydroxy-2-naphthoate | cytosol | 4.1.3.36 | - | -
DHNAOT4: 1,4-dihydroxy-2-naphthoate octaprenyltransferase | 1,4-Dihydroxy-2-naphthoate + H+ + all-trans-Octaprenyl diphosphate => 2-Demethylmenaquinol 8 + CO2 + Diphosphate | cytosol | 2.5.1.74 | - | -